# Selenocompound metabolism - Dehalococcoides mccartyi BTF08
KEGG pathway dmc00450
Organism: Dehalococcoides mccartyi BTF08 (Prokaryotes > Bacteria > Chloroflexota > Dehalococcoides)
The steps and any description are KEGG's general ones. This genome's genes are matched to them by orthology.
Class: Metabolism > Metabolism of other amino acids

## Reactions
* L-Selenomethionine => Selenomethionyl-tRNA(Met). ATP + L-Selenomethionine + tRNA(Met) <=> AMP + Diphosphate + Selenomethionyl-tRNA(Met) (R04773, EC 6.1.1.10). Catalysed by methionyl-tRNA synthetase: metG (btf_355).
* Selenite => Hydrogen selenide. Hydrogen selenide + 3 NADP+ + 3 H2O <=> Selenite + 3 NADPH + 5 H+ (R03596, EC 1.8.1.9). Catalysed by thioredoxin reductase (NADPH): trxB (btf_505).
* Methylselenic acid => Methaneselenol. 2 NADPH + 2 H+ + Methylselenic acid <=> 2 NADP+ + 2 H2O + Methaneselenol (R09372, EC 1.8.1.9). Catalysed by thioredoxin reductase (NADPH): trxB.
